filtered-Reactions.tbl (DriesClose/Validation-PaRMMoSaHN): NAD phosphorylation and transhydrogenation
Organism: an organism or community that the file does not name
6 reactions and 1 gene.

- ATP + NAD => H+ + ADP + NADP in the cytosol. ATP:NAD+ 2'-phosphotransferase (EC 2.7.1.23), encoded by NOEMGP_07460. KEGG R00104; MetaNetX MNXR101882.
- NAD + GTP => H+ + NADP + GDP in the cytosol. NAD kinase (GTP) (EC 2.7.1.23), encoded by NOEMGP_07460.
- NAD + dATP => H+ + NADP + dADP in the cytosol. NAD kinase (dATP) (EC 2.7.1.23), encoded by NOEMGP_07460.
- NAD + dGTP => H+ + NADP + dGDP in the cytosol. NAD kinase (dGTP) (EC 2.7.1.23), encoded by NOEMGP_07460.
- NAD + dCTP => H+ + NADP + dCDP in the cytosol. NAD kinase (dCTP) (EC 2.7.1.23), encoded by NOEMGP_07460.
- NAD + TTP => H+ + NADP + dTDP in the cytosol. NAD kinase (dTTP) (EC 2.7.1.23), encoded by NOEMGP_07460.